Limosilactobacillus_ingluviei_MAG_02_testmultiplegenomes (TheMEMOLab/SalmonMicrobialGenomeAtlas_SMGA): Glycolysis/gluconeogenesis
Organism: Limosilactobacillus ingluviei
10 reactions and 16 genes.

- Ethanol + NAD+ <=> Acetaldehyde + H+ + NADH in the cytosol. alcohol dehydrogenase (ethanol) (EC 1.1.1.1, 1.1.1.71), encoded by Limosilactobacillus_ingluviei_MAG_02__testmultiplegenomes.RAST.CDS.870 or Limosilactobacillus_ingluviei_MAG_02__testmultiplegenomes.RAST.CDS.515 or Limosilactobacillus_ingluviei_MAG_02__testmultiplegenomes.RAST.CDS.942.
- D-Glycerate 2-phosphate <=> H2O + Phosphoenolpyruvate in the cytosol. Enolase (EC 4.2.1.11), encoded by Limosilactobacillus_ingluviei_MAG_02__testmultiplegenomes.RAST.CDS.141.
- beta D-glucose <=> D-glucose in the cytosol. aldose 1-epimerase (glucose), reversible, encoded by Limosilactobacillus_ingluviei_MAG_02__testmultiplegenomes.RAST.CDS.1146.
- ATP + D-glucose => ADP + D-Glucose 6-phosphate + H+ in the cytosol. Hexokinase (D-Glucose:ATP) (EC 2.7.1.1, 2.7.1.2), encoded by Limosilactobacillus_ingluviei_MAG_02__testmultiplegenomes.RAST.CDS.1211.
- D-Glucose 1-phosphate <=> D-Glucose 6-phosphate in the cytosol. Phosphoglucomutase (EC 5.4.2.2, 5.4.2.5, 5.4.2.8), encoded by Limosilactobacillus_ingluviei_MAG_02__testmultiplegenomes.RAST.CDS.959.
- L-lactate + NAD+ <=> H+ + NADH + Pyruvate in the cytosol. L-Lactate Dehydrogenase (EC 1.1.1.27), encoded by Limosilactobacillus_ingluviei_MAG_02__testmultiplegenomes.RAST.CDS.32 or Limosilactobacillus_ingluviei_MAG_02__testmultiplegenomes.RAST.CDS.315 or Limosilactobacillus_ingluviei_MAG_02__testmultiplegenomes.RAST.CDS.1072.
- D-Glycerate 2-phosphate <=> 3-Phospho-D-glycerate in the cytosol. Phosphoglycerate Mutase (EC 5.4.2.1, 5.4.2.11, 5.4.2.12), encoded by Limosilactobacillus_ingluviei_MAG_02__testmultiplegenomes.RAST.CDS.293 or Limosilactobacillus_ingluviei_MAG_02__testmultiplegenomes.RAST.CDS.349.
- 3-Phospho-D-glycerate + ATP <=> 3-Phospho-D-glyceroyl phosphate + ADP in the cytosol. Phosphoglycerate Kinase (EC 2.7.2.3), encoded by Limosilactobacillus_ingluviei_MAG_02__testmultiplegenomes.RAST.CDS.134.
- Glyceraldehyde 3-phosphate + NAD+ + phosphate <=> 3-Phospho-D-glyceroyl phosphate + H+ + NADH in the cytosol. Glyceraldehyde-3-Phosphate Dehydrogenase (EC 1.2.1.12, 1.2.1.59), encoded by Limosilactobacillus_ingluviei_MAG_02__testmultiplegenomes.RAST.CDS.133.
- Dihydroxyacetone phosphate <=> Glyceraldehyde 3-phosphate in the cytosol. Triose-Phosphate Isomerase (EC 5.3.1.1), encoded by Limosilactobacillus_ingluviei_MAG_02__testmultiplegenomes.RAST.CDS.102 or Limosilactobacillus_ingluviei_MAG_02__testmultiplegenomes.RAST.CDS.136.

Genes: Limosilactobacillus_ingluviei_MAG_02__testmultiplegenomes.RAST.CDS.870, Limosilactobacillus_ingluviei_MAG_02__testmultiplegenomes.RAST.CDS.515, Limosilactobacillus_ingluviei_MAG_02__testmultiplegenomes.RAST.CDS.942, Limosilactobacillus_ingluviei_MAG_02__testmultiplegenomes.RAST.CDS.141, Limosilactobacillus_ingluviei_MAG_02__testmultiplegenomes.RAST.CDS.1146, Limosilactobacillus_ingluviei_MAG_02__testmultiplegenomes.RAST.CDS.133, Limosilactobacillus_ingluviei_MAG_02__testmultiplegenomes.RAST.CDS.1211, Limosilactobacillus_ingluviei_MAG_02__testmultiplegenomes.RAST.CDS.32, Limosilactobacillus_ingluviei_MAG_02__testmultiplegenomes.RAST.CDS.315, Limosilactobacillus_ingluviei_MAG_02__testmultiplegenomes.RAST.CDS.1072, Limosilactobacillus_ingluviei_MAG_02__testmultiplegenomes.RAST.CDS.134, Limosilactobacillus_ingluviei_MAG_02__testmultiplegenomes.RAST.CDS.293, Limosilactobacillus_ingluviei_MAG_02__testmultiplegenomes.RAST.CDS.349, Limosilactobacillus_ingluviei_MAG_02__testmultiplegenomes.RAST.CDS.959, Limosilactobacillus_ingluviei_MAG_02__testmultiplegenomes.RAST.CDS.102, Limosilactobacillus_ingluviei_MAG_02__testmultiplegenomes.RAST.CDS.136